One subsystem of SRR9220659.asm1 (Gibbons-Lab/2021_microbiome_course_data), a genome-scale metabolic model of an organism or community that the file does not name: 16 reactions and 16 genes.
The model file names no subsystems; reactions are grouped by the subsystem or pathway that their identifiers have in BiGG, VMH, KEGG or MetaCyc, so a group may be only a fragment of its pathway.

reaction | equation | compartment | EC | gene rule | PMID
Tetrahydrodipicolinate acetyltransferase | Acetyl-CoA + H2O + 2,3,4,5-Tetrahydrodipicolinate <=> N Acetyl L 2 amino 6 oxopimelate + CoA | cytosol | 2.3.1.-, 2.3.1.89 | k141_87_54 | -
Acetyl L L diaminopimelate aminotransferase | N Acetyl L 2 amino 6 oxopimelate + L-Glutamate => N6 Acetyl LL 2 6 diaminopimelate + 2-Oxoglutarate | cytosol | - | k141_98_132 | -
N6 acetyl LL 2 6 diaminoheptanedioate amidohydrolase | N6 Acetyl LL 2 6 diaminopimelate + H2O <=> LL-2,6-Diaminoheptanedioate + Acetate | cytosol | - | k141_25_76 | -
Histidinol phosphate transaminase | L-Glutamate + 3-(Imidazol-4-yl)-2-oxopropyl phosphate <=> 2-Oxoglutarate + L-Histidinol phosphate | cytosol | 2.6.1.9 | k141_21_20 | -
Ornithine transaminase | 2-Oxoglutarate + L Ornithine => L-Glutamate 5-semialdehyde + L-Glutamate | cytosol | 2.6.1.13 | k141_111_62 | -
Gamma glutamyltransferase | Reduced glutathione + H2O <=> Cys Gly + L-Glutamate | extracellular space | 3.4.19.13 | k141_43_107 | -
Imidazole glycerol 3 phosphate synthase | L-Glutamine + 5-[(5-phospho-1-deoxyribulos-1-ylamino)methylideneamino]-1-(5-phosphoribosyl)imidazole-4-carboxamide => 5-Amino-1-(5-Phospho-D-ribosyl)imidazole-4-carboxamide + D-erythro-1-(Imidazol-4-yl)glycerol 3-phosphate + L-Glutamate + H+ | cytosol | 2.4.2.-, 4.1.3.- | k141_21_24 or (k141_21_22 and k141_21_24) | -
Imidazoleglycerol phosphate dehydratase | D-erythro-1-(Imidazol-4-yl)glycerol 3-phosphate => H2O + 3-(Imidazol-4-yl)-2-oxopropyl phosphate | cytosol | 4.2.1.19 | k141_21_21 | -
L methionine S oxide reductase  trdrd | L Methionine S oxide + Reduced thioredoxin => H2O + L-Methionine + Oxidized thioredoxin | cytosol | 1.8.4.13, 1.8.4.14 | k141_178_50 | -
L methionine R oxide  H2O2 | Hydrogen peroxide + L-Methionine => H2O + L methionine R oxide | cytosol | - | k141_193_166 | -
L methionine R oxide reductase  trdrd | L methionine R oxide + Reduced thioredoxin => H2O + L-Methionine + Oxidized thioredoxin | cytosol | - | k141_193_166 | -
Ornithine carbamoyltransferase | Carbamoyl phosphate + L Ornithine <=> L-Citrulline + H+ + Phosphate | cytosol | 2.1.3.3 | k141_178_20 or k141_178_28 | -
Phosphoribosyl AMP cyclohydrolase | H2O + 1-(5-Phosphoribosyl)-AMP => 1-(5-Phosphoribosyl)-5-[(5-phosphoribosylamino)methylideneamino]imidazole-4-carboxamide | cytosol | 3.5.4.19 | k141_21_25 | -
O succinylhomoserine lyase  methanethiol | Methanethiol + O-Succinyl-L-homoserine => H+ + L-Methionine + Succinate | cytosol | 4.2.99.9 | k141_89_108 | -
Tryptophanase  L cysteine | L-Cysteine + H2O => Hydrogen sulfide + Ammonium + Pyruvate | cytosol | 4.4.1.1, 4.4.1.28, 4.4.1.8 | k141_89_108 | -
2 keto 4 methylthiobutyrate transamination | 2-keto-4-methylthiobutyrate + L-Aspartate => L-Methionine + Oxaloacetate | cytosol | - | k141_155_18 | -

Subsystem: Amino acids and related molecules